KBase model GCF_001682385.1: Pantothenate and CoA biosynthesis
Organism: Azoarcus olearius
12 reactions and 15 genes.
The model file names no subsystems; reactions are grouped by the subsystem or pathway that their identifiers have in BiGG, VMH, KEGG or MetaCyc, so a group may be only a fragment of its pathway.

1. ATP:pantothenate 4'-phosphotransferase, EC 2.7.1.33
   ATP + PAN <=> ADP + H+ + 4-phosphopantothenate  (cytosol)
   Genes: dqs_RS03965
   KEGG R03018

2. (R)-4'-Phosphopantothenate:L-cysteine ligase, EC 6.3.2.5
   CTP + L-Cysteine + 4-phosphopantothenate => PPi + CMP + 2 H+ + (R)-4'-Phosphopantothenoyl-L-cysteine  (cytosol)
   Genes: dqs_RS06150
   KEGG R04231

3. N-[(R)-4'-Phosphopantothenoyl]-L-cysteine carboxy-lyase, EC 4.1.1.36
   H+ + (R)-4'-Phosphopantothenoyl-L-cysteine => CO2 + Phosphopantetheine  (cytosol)
   Genes: dqs_RS06150
   KEGG R03269

4. ATP:pantetheine-4'-phosphate adenylyltransferase, EC 2.7.7.3
   ATP + Phosphopantetheine <=> PPi + Dephospho-CoA  (cytosol)
   Genes: dqs_RS04115
   KEGG R03035

5. ATP:dephospho-CoA 3'-phosphotransferase, EC 2.7.1.24
   ATP + Dephospho-CoA => ADP + CoA + H+  (cytosol)
   Genes: dqs_RS03955
   KEGG R00130

6. [Acyl-carrier-protein] 4'-pantetheine-phosphohydrolase, EC 3.1.4.14
   H2O + ACP <=> 2 H+ + Phosphopantetheine + apo-ACP  (cytosol)
   Genes: dqs_RS12325
   KEGG R01623

7. CoA:apo-[acyl-carrier-protein] pantetheinephosphotransferase, EC 2.7.8.-, 2.7.8.7
   CoA + apo-ACP <=> Adenosine 3-5-bisphosphate + ACP  (cytosol)
   Genes: dqs_RS08715
   KEGG R01625

8. (R)-4'-Phosphopantothenate:L-cysteine ligase, EC 6.3.2.5, 6.3.2.51
   ATP + L-Cysteine + 4-phosphopantothenate => PPi + AMP + 2 H+ + (R)-4'-Phosphopantothenoyl-L-cysteine  (cytosol)
   Genes: dqs_RS06150
   KEGG R04230

9. (R)-Pantoate:NADP+ 2-oxidoreductase, EC 1.1.1.169
   NADP + Pantoate <=> NADPH + H+ + 2-Dehydropantoate  (cytosol)
   Genes: dqs_RS16210 or (dqs_RS12385 and dqs_RS10555 and dqs_RS13640 and dqs_RS12880 and dqs_RS01035)
   KEGG R02472

10. 5,10-Methylenetetrahydrofolate:3-methyl-2-oxobutanoate hydroxymethyltransferase, EC 2.1.2.11
   H2O + 3-Methyl-2-oxobutanoate + 5-10-Methylenetetrahydrofolate <=> Tetrahydrofolate + 2-Dehydropantoate  (cytosol)
   Genes: dqs_RS16150
   KEGG R01226

11. 2,3-Dihydroxy-3-methylbutanoate:NADP+ oxidoreductase (isomerizing), EC 1.1.1.86
   NADPH + H+ + ALCTT <=> NADP + 2,3-Dihydroxy-isovalerate  (cytosol)
   Genes: dqs_RS16210
   KEGG R03051

12. 2,3-Dihydroxy-3-methylbutanoate hydro-lyase, EC 4.2.1.9
   2,3-Dihydroxy-isovalerate => H2O + 3-Methyl-2-oxobutanoate  (cytosol)
   Genes: dqs_RS00795 and dqs_RS03450
   KEGG R01209